837.83 (emmamglass/PATHGENN): Arginine and proline metabolism
Organism: Porphyromonas gingivalis
13 reactions and 13 genes.
The model file names no subsystems; reactions are grouped by the subsystem or pathway that their identifiers have in BiGG, VMH, KEGG or MetaCyc, so a group may be only a fragment of its pathway.
The model names genes by KEGG entries, such as pgi:PG_0152. These are probably homologs, not this organism's own genes.

1. carboxyspermidine carboxy-lyase (spermidine-forming) (rxn15949_c), EC 4.1.1.-, 4.1.1.96
   (2S)-2-amino-5-[(3-aminopropyl)amino]pentanoate + H+ => Spermidine + CO2  (cytosol)
   Genes: pgi:PG_0152

2. carboxynorspermidine carboxy-lyase (norspermidine-forming) (rxn15950_c), EC 4.1.1.-, 4.1.1.96
   (2S)-2-amino-4-[(3-aminopropyl)amino]butanoate + H+ => Bis(3-aminopropyl)amine + CO2  (cytosol)
   Genes: pgi:PG_0152

3. 4-Guanidinobutanamide amidohydrolase (rxn38142_c), EC 3.5.1.4
   4-Guanidinobutanamide + H2O => 4-Guanidinobutanoate + NH3  (cytosol)
   Genes: lagg:B0E33_10030 or vei:Veis_0353

4. L-Ornithine:2-oxo-acid aminotransferase (rxn33315_c), EC 2.6.1.13
   Ornithine + 2-Oxoglutarate <=> L-Glutamate5-semialdehyde + L-Glutamate  (cytosol)
   Genes: pgi:PG_1271

5. L-Glutamate 5-semialdehyde:NAD+ oxidoreductase (rxn33820_c), EC 1.2.1.88, 1.5.1.12
   H2O + NAD + L-Glutamate5-semialdehyde <=> NADH + L-Glutamate + 2 H+  (cytosol)
   Genes: pgi:PG_1269

6. L-erythro-4-Hydroxyglutamate:2-oxoglutarate aminotransferase (rxn32253_c), EC 2.6.1.1, 2.6.1.23
   (2S,4R)-2-amino-4-hydroxypentanedioate + 2-Oxoglutarate <=> (2R)-2-hydroxy-4-oxopentanedioate + L-Glutamate  (cytosol)
   Genes: metz:METMT2_0222

7. L-erythro-4-Hydroxyglutamate:NAD+ oxidoreductase (rxn03424_c), EC 1.5.1.12, 1.5.99.8
   4-Hydroxy-L-glutamate + NADH + 2 H+ <=> L-4-Hydroxyglutamatesemialdehyde + H2O + NAD  (cytosol)
   Genes: pgi:PG_1269

8. Creatinine iminohydrolase (rxn02090_c), EC 3.5.4.1, 3.5.4.21
   Creatinine + H2O + H+ <=> N-Methylhydantoin + NH3  (cytosol)
   Genes: loki:Lokiarch_40350

9. ARGININE-DEIMINASE-RXN (rxn33448_c), EC 3.5.3.6
   L-Arginine + H2O => Citrulline + NH3  (cytosol)
   Genes: pgt:PGTDC60_0506

10. ARGDC (rxn35371_c), EC 4.1.1.19
   L-Arginine + H+ <=> CO2 + Agmatine  (cytosol)
   Genes: pgi:PG_0903

11. AGMATINE-DEIMINASE-RXN (rxn30602_c), EC 3.5.3.12
   Agmatine + H2O => N-Carbamoylputrescine + NH3  (cytosol)
   Genes: pgi:PG_0144 or pgi:PG_1424

12. N-Carbamoylputrescine amidohydrolase (rxn00853_c), EC 3.5.1.53
   N-Carbamoylputrescine + H2O + 2 H+ => CO2 + NH3 + Putrescine  (cytosol)
   Genes: pgi:PG_0143

13. Acetyl-Coa:Putrescine N-Acetyltransferase (rxn00855_c), EC 2.3.1.57
   Putrescine + Acetyl-CoA => N-Acetylputrescine + CoA + H+  (cytosol)
   Genes: pgi:PG_1254